E. coli iJR904 (bioasp/meneco-pp), a genome-scale metabolic model of an organism or community that the file does not name: subsystems with one or two reactions
The model file names no subsystems; reactions are grouped by the subsystem or pathway that their identifiers have in BiGG, VMH, KEGG or MetaCyc, so a group may be only a fragment of its pathway.

Alternate Carbon
- acon-T <=> acon-C in the cytosol. Aconitate isomerase (spontaneous) (EC 5.3.3.7), no gene assigned.

Alternate Carbon and Nitrogen source, Amines and Polyamines Metabolism
- Betaine aldehyde + H2O + NADP+ => 2 H+ + NADPH + Glycine betaine in the cytosol. Betaine-aldehyde dehydrogenase (EC 1.2.1.8), no gene assigned.

ROS Detoxification
- 2 Hydrogen peroxide => 2 H2O + O2 in the cytosol. Catalase (EC 1.11.1.21, 1.11.1.6), no gene assigned.
- 2 H+ + 2 Superoxide anion => Hydrogen peroxide + O2 in the cytosol. Superoxide dismutase (EC 1.15.1.1), no gene assigned.

Sulfite metabolism
- Hydrogen cyanide + Thiosulfate => Sulfite + Thiocyanate + H+ in the cytosol. Cyanide sulfurtransferase (EC 2.8.1.1), no gene assigned.

Transport, periplasmatic
- Cytidine [periplasm] + H+ [periplasm] <=> H+ [cytosol] + Cytidine [cytosol]. CYTDt2rpp, no gene assigned.
- H+ [periplasm] + Uridine [periplasm] <=> H+ [cytosol] + Uridine [cytosol]. URIt2rpp, no gene assigned.

Transport
- Periplasmic protein disulfide isomerase I (reduced) [periplasm] + Ubiquinone-8 [cytosol] => Periplasmic protein disulfide isomerase I (oxidized) [periplasm] + Ubiquinol-8 [cytosol]. DsbA protein reoxidation reaction (aerobic), no gene assigned.
- Periplasmic protein disulfide isomerase I (reduced) [periplasm] + Menaquinone 8 [cytosol] => Periplasmic protein disulfide isomerase I (oxidized) [periplasm] + Menaquinol 8 [cytosol]. DsbA protein reoxidation reaction (anaerobic), no gene assigned.

Butanoate metabolism
- CO2 + H2O <=> H+ + Bicarbonate in the cytosol. HCO3 equilibration reaction (EC 4.2.1.1), no gene assigned.

Ubiquinone and other terpenoid-quinone biosynthesis
- Chorismate => Isochorismate in the cytosol. ICHORSi, no gene assigned.

Propanoate metabolism
- Cis-2-Methylaconitate + H2O => Methylisocitrate in the cytosol. MICITD, no gene assigned.

Respiration
- ATP C10H12N5O13P3 + Diphosphate <=> ADP C10H12N5O10P2 + Inorganic triphosphate in the cytosol. PPK2r, no gene assigned.

Selenoamino acid metabolism
- ATP C10H12N5O13P3 + H2O + Selenide => Selenophosphate + Phosphate + AMP C10H12N5O7P in the cytosol. Selenophosphate synthase (EC 2.7.9.3), no gene assigned.

Sulfur metabolism
- 5 H+ + 3 NADPH + Sulfite => Hydrogen sulfide + 3 NADP+ + 3 H2O in the cytosol. SULRi, no gene assigned.

Glycine, serine, alanine, and threonine metabolism
- athr-L => Acetaldehyde + Glycine in the cytosol. THRA2i, no gene assigned.
- thr-L => Acetaldehyde + Glycine in the cytosol. THRAi, no gene assigned.

Nucleotides and nucleic acids
- 2 H2O + O2 + Urate C5H4N4O3 => CO2 + Hydrogen peroxide + Allantoin in the cytosol. Uricase (EC 1.7.3.3), no gene assigned.